biphenyl degradation in an organism or community that the file does not name
Subsystem of output (mishakula-group/BioEMMA_article), a genome-scale metabolic model of an organism or community that the file does not name. It holds 6 reactions and 2 genes.

1. 2,6-Dioxo-6-phenylhexa-3-enoate benzoylhydrolase, EC 3.7.1.8
   H2O + 2,6-Dioxo-6-phenylhexa-3-enoate => H+ + Benzoate + Oxopent-4-enoate  (cytosol)
   Genes: BJKHBEAE_03363

2. cis-3-phenylcyclohexa-3,5-diene-1,2-diol:NAD+ oxidoreductase, EC 1.3.1.56
   NAD + cis-2,3-Dihydro-2,3-dihydroxybiphenyl <=> H+ + NADH + 3-Phenylcatechol  (cytosol)
   Genes: BJKHBEAE_01163

3. cis-2,3-dihydro-2,3-dihydroxy-4'-chlorobiphenyl:NAD+ oxidoreductase, EC 1.3.1.56
   NAD + cis-2,3-Dihydro-2,3-dihydroxy-4'-chlorobiphenyl <=> H+ + NADH + 2,3-Dihydroxy-4'-chlorobiphenyl  (cytosol)
   Genes: BJKHBEAE_01163

4. 2-Hydroxy-6-oxo-6-(4'-chlorophenyl)-hexa-2,4-dienoate benzoylhydrolase, EC 3.7.1.8
   H2O + 2-Hydroxy-6-oxo-6-(4'-chlorophenyl)-hexa-2,4-dienoate => H+ + Oxopent-4-enoate + 4-Chlorobenzoate  (cytosol)
   Genes: BJKHBEAE_03363

5. 2-hydroxy-6-oxo-6-(2-hydroxyphenyl)-hexa-2,4-dienoate benzoylhydrolase, EC 3.7.1.8
   H2O + 2-Hydroxy-6-oxo-6-(2-hydroxyphenyl)-hexa-2,4-dienoate => H+ + Oxopent-4-enoate + SALC  (cytosol)
   Genes: BJKHBEAE_03363

6. 2-hydroxy-6-oxo-6-(2-hydroxyphenoxy)-hexa-2,4-dienoate benzoylhydrolase, EC 3.7.1.8
   H2O + 2-Hydroxy-6-oxo-6-(2-hydroxyphenoxy)-hexa-2,4-dienoate <=> H+ + Catechol + 2-Hydroxymuconate  (cytosol)
   Genes: BJKHBEAE_03363